AGORA2 Escherichia coli ED1a: Exchange/demand reaction
Organism: Escherichia coli ED1a
576 reactions and 120 genes.

reaction | equation | compartment | EC | gene rule | PMID
Demand for ATP, Cytosolic | ATP + Water -> ADP + proton + hydrogenphosphate | cytosol | - | - | -
DNA replication | -> DNA replication | cytosol | - | ECED1_RS22120 and ECED1_RS18560 and (WP_000761806.1 or WP_000155904.1 or WP_000918827.1 or ECED1_RS18845 or WP_000833610.1) and unknown gene and (WP_001298010.1 or ECED1_RS22110) and ECED1_RS00975 and ECED1_RS14510 and unknown gene and ECED1_RS03155 and (WP_000168294.1 or WP_000126655.1 or WP_000126678.1 or ECED1_RS24135 or WP_000126698.1 or ECED1_RS18120) and ECED1_RS23385 and unknown gene and (ECED1_RS22125 or WP_000059111.1) and ECED1_RS22670 and unknown genes and (WP_001281253.1 or ECED1_RS13675) and ECED1_RS06310 and ECED1_RS18645 and ECED1_RS02460 and (WP_012601486.1 or ECED1_RS07485) and unknown genes | -
Protein biosynthesis | -> Protein biosynthesis | cytosol | - | ECED1_RS20045 and ECED1_RS20040 and ECED1_RS20070 and ECED1_RS19400 and ECED1_RS14445 and ECED1_RS20050 and ECED1_RS18840 and ECED1_RS19585 and (ECED1_RS01645 or ECED1_RS19995) and ECED1_RS20100 and ECED1_RS09725 and ECED1_RS19405 and ECED1_RS21745 and ECED1_RS20090 and ECED1_RS20075 and ECED1_RS00125 and ECED1_RS20065 and ECED1_RS09710 and ECED1_RS20375 and ECED1_RS20030 and ECED1_RS20010 and ECED1_RS20005 and ECED1_RS20035 and ECED1_RS23670 and ECED1_RS15440 and ECED1_RS00995 and ECED1_RS20105 and ECED1_RS06260 and ECED1_RS20055 and ECED1_RS25440 and ECED1_RS19300 and ECED1_RS21750 and ECED1_RS04375 and ECED1_RS10860 and ECED1_RS25740 and ECED1_RS14945 and ECED1_RS23665 and ECED1_RS12515 and (WP_000004421.1 or ECED1_RS19935) and ECED1_RS23675 and ECED1_RS15425 and ECED1_RS25445 and ECED1_RS19970 and ECED1_RS09305 and ECED1_RS19590 and unknown genes and ECED1_RS00110 and ECED1_RS15925 and ECED1_RS21385 and ECED1_RS10515 and ECED1_RS20185 and unknown gene and ECED1_RS22130 and ECED1_RS04840 and ECED1_RS02715 and ECED1_RS09715 and ECED1_RS03165 and (ECED1_RS23390 or ECED1_RS17870 or ECED1_RS01640) and ECED1_RS20085 and ECED1_RS20095 and ECED1_RS09740 and ECED1_RS20025 and ECED1_RS25430 and ECED1_RS21380 and (ECED1_RS16945 or ECED1_RS24540) and ECED1_RS20060 and ECED1_RS20080 and ECED1_RS09730 and ECED1_RS19985 and ECED1_RS20020 and unknown gene and ECED1_RS19980 and ECED1_RS20015 and ECED1_RS20180 and ECED1_RS00900 and ECED1_RS19990 | -
RNA transcription | -> RNA transcription | cytosol | - | (ECED1_RS22135 or WP_000239730.1) and (WP_001031057.1 or ECED1_RS19320) and ECED1_RS19975 and ECED1_RS14135 and ECED1_RS18795 and ECED1_RS15430 and ECED1_RS23680 and (WP_000437380.1 or ECED1_RS18850) and unknown gene and ECED1_RS15190 and unknown genes and ECED1_RS23685 | -
Boundary reactions, cytosol, leaves the system: 4-Hydroxy-benzyl alcohol; 5-deoxyribose; 5-Methylthio-D-ribose; S-Adenosyl-4-methylthio-2-oxobutanoate; glycolaldehyde; Hydroquinone; Sodium; Biotin; 5-Deoxyadenosine; glycine betaine; KDO(2)-lipid IV(A) with laurate; [ThiS protein].
Boundary reactions, cytosol, both ways: 4,5-dihydroxy-2,3-pentanedione; Produced biomass; 5,6-Dimethylbenzimidazole; Sulfur; Thiocarboxy-[ThiS protein].
Boundary reactions, extracellular space, both ways: 1,5-Diaminopentane; 1-hydroxy S-ibuprofen; 1-hydroxy S-ibuprofen-glucuronide; 1-OH-midazolam-glucuronide; 1-OH-midazolam; 2-Dehydro-3-deoxy-D-gluconate; 2-Demethylmenaquinone 8; 2-hydroxy-atorvastatin-acid / ortho-hydroxy-atorvastatin acid; 2-hydroxy-atorvastatin-acyl-glucuronide; 2-hydroxy-atorvastatin-lactone / ortho-hydroxy-atorvastatin lactone; 2-hydroxy-atorvastatin-lactone-glucuronide; 2-hydroxy-S-ibuprofen; 2-hydroxy S-ibuprofen-glucuronide; 2-Hydroxyphenylacetate; 2-Oxobutanoate; 2-Hydroxycarbamazepine; 2-Hydroxy Carbamazepine Glucuronide; 2-Hydroxymetronidazole; 2-Hydroxymetronidazole Glucuronide; 3-hydroxy S-ibuprofen; 3-hydroxy S-ibuprofen-glucuronide; 3-methoxy-acetaminophen; 3-Hydroxycarbamazepine; 3-Hydroxy Carbamazepine Glucuronide; 3-Hydroxydesloratadine; 3-Hydroxydesloratadine Glucuronide; 3-Hydroxy N-Desethylamiodarone (3-Hydroxy_MDEA) (M8); 3-Hydroxy N-Desethylamiodarone Glucuronide (3-Hydroxy_MDEA_Glc) (M15); 3-Hydroxymorphinan; 3-Hydroxymorphinan O-Glucuronide; 4-Aminobutanoate; 4-Aminobenzoate; 4-Dehydroxytempol; 4-Dehydroxytempol 1-O-Glucuronide; 4-OH-midazolam-glucuronide; 4-Hydroxydiclofenac; 4-Hydroxydiclofenac Glucuronide; 4-Hydroxybenzyl Ketoprofen; 4-Hydroxybenzyl Ketoprofen Glucuronide; 4-Hydroxy Levamisole (M1); 4-Hydroxy Levamisole Glucuronide; 4-Hydroxymethamphetamine; 4-Hydroxymethamphetamine Glucuronide; 4-Hydroxypropanolol; 4-Hydroxypropranolol Glucuronide; 4-Hydroxytriazolam; 4-Hydroxy Triazolam Glucuronide; 4-Hydroxyvoriconazole; 4-Hydroxyvoriconazole Glucuronide; 4-OH-midazolam; 5-Aminosalicylic Acid (Mesalamine); 5-Fluorouracil; 5-Methylthioadenosine; 5-Methyltetrahydrofolate; 5-Hydroxy-Sulfapyridine; 5-Hydroxy-Sulfapyridine-O-Glucuronide; 5-hydroxy-fluvastatin; 5-hydroxy-fluvastatin-glucuronide; 6-beta-OH-gliclazide; 6-beta-OH-gliclazide-glucuronide; 6-hydroxy-fluvastatin; 6-hydroxy-fluvastatin-glucuronide; 7-beta-OH-gliclazide; 7-beta-OH-gliclazide-glucuronide; 7-Dehydrochenodeoxycholate; 3alpha,12alpha-Dihydroxy-7-oxo-5beta-cholanate; 7-hydroxy-Efavirenz; 7-hydroxy-Efavirenz Glucuronide; 8,14-Dihydroxyefavirenz; 8,14-Dihydroxyefavirenz Glucuronide; 8-hydroxy-Efavirenz; 8-hydroxy-Efavirenz Glucuronide; chenodeoxycholate; L-cysteate(1-); N-Hydroxylated Phenacetin; N-Hydroxylated Phenacetin Glucuronide; R-6-Hydroxywarfarin; R-6-Hydroxywarfarin Glucuronate; R-7-Hydroxywarfarin; R-7-Hydroxy Warfarin Glucuronate; R-8-Hydroxywarfarin; R-8-Hydroxywarfarin Glucuronate; S-4-Hydroxywarfarin; S-4-Hydroxywarfarin Glucuronate; S-6-Hydroxywarfarin; S-6-Hydroxywarfarin Glucuronate; Acetate; N-Acetyl-5-Aminosalicylic Acid; Acetyl 4-Aminobenzoylglycine; Acetyl 4-Aminobenzoylglycine Glucuronide; Acetoacetate; Acetaldehyde; N-acetyl-D-glucosamine; N-Acetylisoniazid; acetaminophen/ paracetamol; Acetaminophen Glucuronide; Acetaminophen glucuronide; Adenosine; Adenosylcobalamin; 2-Oxoglutarate; D-alanine; L-alanine; L-alanyl-L-aspartate; L-alanyl-L-glutamine; L-alanyl-L-glutamate; L-alanylglycine; L-alanyl-L-histidine; L-alanyl-L-leucine; L-alanyl-L-threonine; Allantoin; 4-Hydroxyalprazolam; 4-Hydroxyalprazolam Glucuronide; Alpha-Hydroxyalprazolam; Alpha-Hydroxyalprazolam Glucuronide; Desmethylalfentanil (AM14); Desmethylalfentanil Glucuronide (AM14 Glucuronide); AM1c (cyclosporine); AM1c-glucuronide (cyclosporine); N-(4-Hydroxyphenyl)Propanamide (AM5); N-(4-Hydroxyphenyl)Propanamide Glucuronide (AM5 Glucuronide); Desmethylnoralfentanil (AM6); Desmethylnoralfentanil Glucuronide (AM6 Glucuronide); Amiodarone; Carboxylamiodarone (M12); Carboxylamiodarone Glucuronide (M19); Amiodarone Glucuronide (M16); 4-Aminobenzoylglycine; 4-Aminobenzoylglycine Glucuronide; Oxidation Product Of M3 M6; Amantadine M6 Glucuronide; L-arabinose; Arbutin; L-arginine; L-asparagine; L-aspartate; atorvastatin-acid; atorvastatin-acyl-glucuronide / G2; atorvastatin-ether-glucuronide -G1; atorvastatin-lactone; atorvastatin-lactone-ether-glucuronide / G3; (Bis-(P-Hydroxyphenyl)-Pyridyl-2-Methane; Bis-(P-Hydroxy-Phenyl)-Pyridyl-2-Methane Glucuronide; BILR 355; BILR M10; BILR M12; BILR M14; BILR M15; BILR M16; BILR M7; Bosentan.
Boundary reactions, extracellular space, both ways: Bosentan Glucuronide; Biotin; Butyrate; butanesulfonate; benzoate; Benzoic Acid Glucuronide; Benzamide; calcium(2+); S-carboxy ibuprofen; S-carboxy ibuprofen glucuronide; Cob(I)alamin; Cob(II)alamin; Carbamazepine; Carbamazepine Glucuronide; Cadmium; CD6168; CD6168 Glucuronide; L-cysteinylglycine; Chloramphenicol; Chloramphenicol 3-Glucuronide; Choline; Cholate; Citrate; Chloride; Celecoxib; Carboxycelecoxib; Carboxycelecoxib Glucuronide; Celecoxib Glucuronide; Clopidogrel Carboxylic Acid; Clopidogrel Acyl-Beta-D-Glucuronide; Carbon dioxide; Co2+; L-Carnitine; cerivastatin-M1; cerivastatin-M23; cytosine; crotonobetaine; Cu2+; cerivastatin-M1-glucuronide; cerivastatin-M23-glucuronide; Cytidine; Deaminated Amiodarone (M5); Deaminated Amiodarone Glucuronide (M14); 2-deoxyadenosine; Diclofenac; Diclofenac Acyl Glucuronide; deoxycholic acid; Deoxycytidine; Di-N-Desethylamiodarone (DDEA); Di-N-Desethylamiodarone Glucuronide Conjugate (DDEA_Glc); Desmethylastemizole; Desmethylastemozole Glucuronide; Gemcitabine; 2,2-Difluorodeoxyuridine; glycochenodeoxycholate; Deoxyguanosine; 5,6-Dihydro-5-fluorouracil; 2,3-dihydroxicinnamic acid; 3-(2,3-Dihydroxyphenyl)propanoate; Digoxin; Digoxin 16-Glucuronide; Deoxyinosine; Deleobuvir; Deleobuvir Glucuronide; Dimethylamine; Dimethyl sulfide; Dimethyl sulfoxide; 5-O-Desmethyl Donepezil; 6-O-Desmethyldonepezil; Donepezil Metabolite M11; Donepezil Metabolite M12; Donepezil Metabolite M13; Donepezil Metabolite M14; Donepezil Metabolite M9; Etravarine Dihydroxylated (M4, M5, M6); Etravarine Dihydroxylated Glucuronide; Dihydroxyvoriconazole; Dihydroxyvoriconazole Glucuronide; 2-deoxy-D-ribose; Deoxyuridine; Dextrorphan; Dextrorphan O-Glucuronide; Efavirenz; Efavirenz Glucuronide; Eltrombopag; Eltrombopag Glucuronide (M2); Eltrombopag M3 (Glucuronide Conjugate); Eltrombopag M4 (Glucuronide Conjugate); Estradiol c; 17beta-estradiol 3-glucosiduronic acid; Estriol c; 16-Glucuronide-estriol; Estrone cytosol; estrone 3-glucosiduronic acid; Ethanolamine; ethanesulfonate; Ethanol; Ezetimibe; Ezetimibe Glucuronide; formaldehyde; 5-Fluorocytosine; Fe2+; Fe3+; Ferrichrome; Folate; Formate; D-Fructose; D-Fructuronate; L-Fucose 1-phosphate; Fumarate; fluvastatin; fluvstatin-glucuronide; des-isopropyl-dihydro-fluvastatin-tetranor; des-isopropyl-dihydro-fluvastatin-tetranor-glucuronide; D-Glucose 6-phosphate; D-Galactose; D-Galactarate; D-Galactonate; galactitol; D-Galacturonate; D-Glucosamine; gamma-butyrobetaine; glycocholate; glucuronide-conjugate of 3-methoxy-acetaminophen; D-glucose; D-gluconate; D-glucarate(2-); D-glucuronate; L-glutamine; Galantamine; Galantamine Glucuronide; L-glutamate; Glycine; Glycyl-L-asparagine; Glycyl-L-aspartate; glycine betaine; Glycerol; Glycerol 3-phosphate; glycolate; Gly-Cys; Glycyl-L-glutamine; Glycyl-L-glutamate; Glycylleucine; Glycyl-L-methionine; Glycylphenylalanine; Glycylproline; Glycyl-L-tyrosine; Gemfibrozil; Gemfibrozil 1-O-Beta-Glucuronide; Gemfibrozil M1 (4-Ring Hydroxylated Metabolite).
Boundary reactions, extracellular space, both ways: Gemfibrozil M2 (Benzyl Alcohol Metabolite); Gemfibrozil M3 (Benzoic Acid Metabolite); M3 Glucuronide; M2 Glucuronide; M1 Glucuronide; Guanosine; glucuronide-thiomethyl-acetaminophen conjugate; proton; Hydrogen; Water; Hydrogen sulfide; Hexadecanoate (n-C16:0); hexanesulfonate; Hg2+; L-histidine; Hesperetin; Hesperetin 3,7-Diglucuronide; Hesperetin 3-O-Glucuronide (Aglycone Of Hesperidin); Hesperetin 3-O-Sulfate; Hesperetin 3-O-Glucuronide 7-Sulfate; Hesperetin 7-O-Glucuronide (Aglycone Of Hesperidin); Hesperetin 7-O-Sulfate; Hesperetin 7-O-Glucuronide 3-Sulfate; Hypoxanthine; ibuprofen-S; ibuprofen acyl glucuronide; L-Idonate; L-isoleucine; Indomethacin; Indomethacin Glucuronide; indole-3-acetate; Indole; myo-inositol; Inosine; Indinavir; Indanyl Glucuronide M1; Isethionic acid; Isoniazid; Isosorbide 5-Mononitrate; Isosorbide 5-Mononitrate 2-Beta-D-Glucuronide; potassium; Ketoprofen (2-(3-Benzoylphenyl)Propionic Acid); Ketoprofen Glucuronide; D-lactate; L-lactate; Lactulose; Lactose; L-leucine; Losartan-E3174/ losartan-M6; Losartan; Losartan-N1-glucuronide; Losartan-M4 (glucuronide derivative); Losartan-N2-glucuronide / Losartan-M7; L-lysine; L-malate; Maltose; Maltohexaose; maltotriose; D-Mannose; D-Mannose 6-phosphate; mannotriose (beta-1,4); Midazolam; Midazolam Glucuronide; Midazolam-Glucuronide; methanol; D-Methionine; L-methionine; L-methionyl-L-alanine; L-methionine-R-sulfoxide; L-Methionine Sulfoxide; magnesium; Misonidazole; Misonidazole Glucuronide; Mn2+; D-Mannitol; 3-(n-Morpholino)Propanesulfonic Acid; Menaquinone 7; Menaquinone 8; Morphine; Morphine 3-Glucuronide; Morphine 6-Glucuronide; methanesulfonate; Metronidazole; Metronidazole Beta-D-Glucuronide; Sodium; Nicotinate; Nicotinamide; Ammonium; NMN; Nitrite; Nitrate; Nisoldipine (M5); Nisoldipine (M5) Glucuronide; Norverapamil; Norverapamil Glucuronide; O2; octadecanoate (n-C18:0); O-Desmethylepigalantamine; O-Desmethylepigalantamine Glucuronide; O-Desmethylgalantamine; O-Desmethylgalantamine Glucuronide; Etravarine Monohydroxylated (M1, M2, M3); Etravarine Monohydroxylated Glucuronide (M7); P-Hydroxyphenobarbital; Phenobarbital O-Glucuronide; Ornithine; oxalate(2-); phenylacetate; Lead; p-Cresol; L-phenylalanine; Protoheme; p-hydroxyphenylpropionic acid; 3-(3-Hydroxyphenyl)Propionate Glucuronide; Phenacetin Glucuronide; hydrogenphosphate; Pimelate; (R)-Pantothenate; Propionate; Diphosphate; Phenylpropanoate; L-proline; Probenecid; Probenecid Acyl Beta-D-Glucuronide; Prontosil; Prontosil Glucuronide; Propranolol; Propranolol Glucuronide; Paroxetine Mi; Paroxetine Mii; Paroxetine Mii Glucuronide; Paroxetine Mi Glucuronide; Putrescine; pitavastatin; pitavastatin-glucuronide; pravastatin; pravastatin glucuronide; Pyridoxamine; Pyridoxal; Pyridoxine; R406; Lactam N-Glucuronide Of R406; R529; Glucuronide R529; R788 (Fostamatinib); Regorafenib; regorafenib-N-ß-glucuronide; Repaglinide; Repaglinide Acyl-Beta-D-Glucuronide; D-ribose.
Boundary reactions, extracellular space, both ways: Riboflavin; L-Rhamnose; SKF 104557 (N-Despropyl Ropinirole); SKF 104557 Carbamyl Glucuronide; SKF 96990; SKF 96990 Glucuronide; Hydroxy Ropinirole; SKF 89124 Glucuronide; rosuvastatin; rosuvastatin-glucuronide; Salicin; Sb-611855 (Intermediate Of M3); Sb_Y (Intermediate Of M4); D-glucitol; SCH 488128; SCH 57871; SCH 57871 Glucuronide; selenate; selenite; D-serine; L-serine; Nw 1689 (N-Dealkylated Safinamide); Nw 1689 Acyl Glucuronide; Sulfathiazole; Sulfathiazole Glucuronide; Siroheme; simvastatin-acyl-glucuronide; 2-Sulfamoylacetylphenol; 2-Sulfamoylacetylphenol Glucuronide; simvastatin dihydroxy acid form; SN-38; SN38 glucuronide; sulfate; Spermidine; Sulfinpyrazone; Sulfinpyrazone Glucuronide; Sulfinpyrazone Sulfone; Sulfinpyrazone Sulfone Glucuronide; Sitagliptin; Sitagliptin M3 (Ether Glucuronide Conjugate Of A Hydroxylated Derivative); Sitagliptin M4 (N-Carbomyl Glucuronide Conjugate); Stachyose; Succinate; Sucrose; sulfoacetate; D-Tagaturonate; N-(2-Methyl-3-Chlorophenyl)-Anthranilic Acid; Taurine; taurocholate; taurochenodeoxycholate; Taurodeoxycholic acid; Troglitazone; Troglitazone Glucuronide; 5,6,7,8-Tetrahydrofolate; Thiamin; L-threonine; thiomethyl-sulphoxide-conjugate-acetaminophen; Thymidine; Tolfenamic Acid; Tolfenamic Acid 1A; Tolfenamic Acid 1B; Tolfenamic Acid 1X; Tolfenamic Acid 2; Tolfenamic Acid 2A; Tolfenamic Acid 3; Tolfenamic Acid 4; N-(2-Hydroxymethyl-3-Chlorophenyl)-Anthranilic Acid; N-(2-Hydroxymethyl-3-Chloro-4-Hydroxyphenyl)-Anthranilic Acid; N-(2-Formyl-3-Chlorophenyl) Anthranilic Acid; N-(2-Methyl-3- Chloro-4-Hydroxyphenyl)-Anthranilic Acid; Tolfenamic Acid M4A; N-(2-Methyl-3-Chloro-5-Hydroxyphenyl)-Anthranilic Acid; Tolfenamic Acid M5A; Tolfenamic Acid M5B; N-(2-Carboxy-3-Chlorophenyl)-Anthranilic Acid; N-(2-Methyl-3-Chloro-4-Metoxyphenyl)-Anthranilic Acid; Telmisartan; Telmisartan Glucuronide; trimethylamine; thiomethyl-conjugate-acetaminophen; Trimethylamine N-oxide; Tolcapone; Tolcapone N-Acetyl Amino Metabolite; Tolcapone N-Acetyl Amino Glucuronide; Tolcapone Amine Derivative; Tolcapone Amine Glucuronide; Tolcapone 3-Beta-D-Glucuronide; Tempol 1-O-Glucuronide And 4-O-Glucoside; Tempol 4-O-Glucoside; Tempol 4-O-Glucuronide; Tempol Hydroxylamine; Trehalose; L-tryptophan; thiomethyl-sulphoxide-acetaminophen-glucuronide; thiosulfate(2-); tetradecanoate (n-C14:0); L-tyrosine; uracil; Urea; Uridine; L-valine; Xanthine; xanthosine; aldehydo-D-xylose; Zinc.